Pyrimidine metabolism in Mediterraneibacter gnavus ATCC 29149
Subsystem of . (ModelSEED/MicrobiomeNotebooks), a genome-scale metabolic model of Mediterraneibacter gnavus ATCC 29149. It holds 54 reactions and 38 genes.
The model file names no subsystems; reactions are grouped by the subsystem or pathway that their identifiers have in BiGG, VMH, KEGG or MetaCyc, so a group may be only a fragment of its pathway.

1. ATP:CMP phosphotransferase, EC 2.7.4.14, 2.7.4.25
   ATP + CMP + H+ <=> ADP + CDP  (cytosol)
   Genes: MMHOAN_04590 or MMHOAN_07660 or MMHOAN_08425 or MMHOAN_08615 or MMHOAN_11430

2. 2'-Deoxycytidine diphosphate:oxidized-thioredoxin 2'-oxidoreductase, EC 1.17.4.1
   CDP + trdrd => H2O + dCDP + trdox  (cytosol)
   Genes: MMHOAN_12265 and MMHOAN_12260

3. ATP:dCMP phosphotransferase, EC 2.7.4.14, 2.7.4.25
   ATP + H+ + dCMP <=> ADP + dCDP  (cytosol)
   Genes: MMHOAN_04590 or MMHOAN_07660 or MMHOAN_08425 or MMHOAN_08615 or MMHOAN_11430

4. dCTP:cytidine 5'-phosphotransferase, EC 2.7.1.48
   dCTP + Cytidine <=> CMP + H+ + dCDP  (cytosol)
   Genes: MMHOAN_03795 or MMHOAN_06235

5. dCTP:uridine 5'-phosphotransferase, EC 2.7.1.48
   Uridine + dCTP <=> H+ + UMP + dCDP  (cytosol)
   Genes: MMHOAN_03795 or MMHOAN_06235

6. dATP:uridine 5'-phosphotransferase, EC 2.7.1.48
   dATP + Uridine <=> H+ + UMP + dADP  (cytosol)
   Genes: MMHOAN_03795 or MMHOAN_06235

7. dGTP:uridine 5'-phosphotransferase, EC 2.7.1.48
   dGTP + Uridine <=> H+ + UMP + dGDP  (cytosol)
   Genes: MMHOAN_03795 or MMHOAN_06235

8. ATP:UMP phosphotransferase, EC 2.7.4.14, 2.7.4.22, 2.7.4.4
   ATP + H+ + UMP <=> ADP + UDP  (cytosol)
   Genes: MMHOAN_04545

9. dUTP:uridine 5'-phosphotransferase, EC 2.7.1.48
   Uridine + dUTP <=> H+ + UMP + dUDP  (cytosol)
   Genes: MMHOAN_03795 or MMHOAN_06235

10. ITP:uridine 5'-phosphotransferase, EC 2.7.1.48
   ITP + Uridine <=> H+ + IDP + UMP  (cytosol)
   Genes: MMHOAN_03795

11. ITP:cytidine 5'-phosphotransferase, EC 2.7.1.48
   ITP + Cytidine <=> CMP + H+ + IDP  (cytosol)
   Genes: MMHOAN_03795

12. dUTP:cytidine 5'-phosphotransferase, EC 2.7.1.48
   dUTP + Cytidine <=> CMP + H+ + dUDP  (cytosol)
   Genes: MMHOAN_03795 or MMHOAN_06235

13. dGTP:cytidine 5'-phosphotransferase, EC 2.7.1.48
   dGTP + Cytidine <=> CMP + H+ + dGDP  (cytosol)
   Genes: MMHOAN_03795 or MMHOAN_06235

14. dATP:cytidine 5'-phosphotransferase, EC 2.7.1.48
   dATP + Cytidine <=> CMP + H+ + dADP  (cytosol)
   Genes: MMHOAN_03795 or MMHOAN_06235

15. dCMP aminohydrolase, EC 3.5.4.12
   H2O + H+ + dCMP => NH3 + dUMP  (cytosol)
   Genes: MMHOAN_15050

16. 5,10-Methylenetetrahydrofolate:dUMP C-methyltransferase, EC 2.1.1.45
   5-10-Methylenetetrahydrofolate + dUMP => dTMP + Dihydrofolate  (cytosol)
   Genes: MMHOAN_10695

17. ATP:dTMP phosphotransferase, EC 2.7.4.12, 2.7.4.13, 2.7.4.9
   ATP + H+ + dTMP => ADP + dTDP  (cytosol)

18. ATP:dTDP phosphotransferase, EC 2.7.4.6
   ATP + dTDP => ADP + TTP  (cytosol)

19. dTTP:uridine 5'-phosphotransferase, EC 2.7.1.48
   Uridine + TTP => H+ + UMP + dTDP  (cytosol)
   Genes: MMHOAN_03795 or MMHOAN_06235

20. dTTP:cytidine 5'-phosphotransferase, EC 2.7.1.48
   TTP + Cytidine => CMP + H+ + dTDP  (cytosol)
   Genes: MMHOAN_03795 or MMHOAN_06235

21. (S)-Dihydroorotate amidohydrolase, EC 3.5.2.3
   H2O + S-Dihydroorotate <=> H+ + N-Carbamoyl-L-aspartate  (cytosol)
   Genes: MMHOAN_12110

22. GTP:cytidine 5'-phosphotransferase, EC 2.7.1.-, 2.7.1.48
   GTP + Cytidine => GDP + CMP + H+  (cytosol)
   Genes: MMHOAN_03795

23. thymidine:phosphate deoxy-alpha-D-ribosyltransferase, EC 2.4.2.2, 2.4.2.4
   Phosphate + Thymidine <=> Thymine + deoxyribose-1-phosphate  (cytosol)
   Genes: MMHOAN_11895

24. deoxyuridine:orthophosphate 2-deoxy-D-ribosyltransferase, EC 2.4.2.1, 2.4.2.23, 2.4.2.3
   Phosphate + Deoxyuridine <=> Uracil + deoxyribose-1-phosphate  (cytosol)
   Genes: MMHOAN_11875 or MMHOAN_11895

25. UMP:diphosphate phospho-alpha-D-ribosyltransferase, EC 2.4.2.9
   Uracil + PRPP => PPi + H+ + UMP  (cytosol)
   Genes: MMHOAN_15055

26. Uridine:phosphate alpha-D-ribosyltransferase, EC 2.4.2.2, 2.4.2.3
   Phosphate + Uridine <=> Uracil + Ribose 1-phosphate  (cytosol)
   Genes: MMHOAN_11895 or MMHOAN_08510 or MMHOAN_13880

27. Cytidine:orthophosphate alpha-D-ribosyltransferase, EC 2.4.2.2
   Phosphate + Cytidine <=> Cytosine + Ribose 1-phosphate  (cytosol)
   Genes: MMHOAN_11895

28. Cytosine aminohydrolase, EC 3.5.4.1
   H2O + H+ + Cytosine => NH3 + Uracil  (cytosol)
   Genes: MMHOAN_10270

29. 5-Methylcytosine aminohydrolase, EC 3.5.4.1
   H2O + H+ + 5-Methylcytosine => NH3 + Thymine  (cytosol)
   Genes: MMHOAN_10270

30. P1,P4-bis(5'-uridyl)-tetraphosphate uridylohydrolase, EC 3.6.1.17
   H2O + UppppU => UTP + H+ + UMP  (cytosol)
   Genes: MMHOAN_14980

31. UTP:uridine 5'-phosphotransferase, EC 2.7.1.48
   UTP + Uridine => UDP + H+ + UMP  (cytosol)
   Genes: MMHOAN_03795 or MMHOAN_06235

32. UTP:L-glutamine amido-ligase (ADP-forming), EC 6.3.4.2
   H2O + ATP + L-Glutamine + UTP => ADP + Phosphate + L-Glutamate + CTP + 2 H+  (cytosol)
   Genes: MMHOAN_10610

33. 2'-Deoxyuridine 5'-triphosphate:oxydized-thioredoxin 2'-oxidoreductase, EC 1.17.4.2
   CTP + trdrd => H2O + dCTP + trdox  (cytosol)
   Genes: MMHOAN_01100 or MMHOAN_06135

34. 2'-Deoxyuridine 5'-triphosphate:oxydized-thioredoxin 2'-oxidoreductase, EC 1.17.4.2
   UTP + trdrd => H2O + dUTP + trdox  (cytosol)
   Genes: MMHOAN_01100 or MMHOAN_06135

35. dUTP nucleotidohydrolase, EC 3.6.1.19, 3.6.1.23
   H2O + dUTP => PPi + 2 H+ + dUMP  (cytosol)
   Genes: MMHOAN_06145

36. UTP:ammonia ligase(ADP-forming), EC 6.3.4.2
   ATP + NH3 + UTP => ADP + Phosphate + CTP + 2 H+  (cytosol)
   Genes: MMHOAN_10610

37. UTP:cytidine 5'-phosphotransferase, EC 2.7.1.48
   UTP + Cytidine => UDP + CMP + H+  (cytosol)
   Genes: MMHOAN_03795

38. hydrogen-carbonate:L-glutamine amido-ligase (ADP-forming, carbamate-phosphorylating), EC 6.3.5.5
   H2O + 2 ATP + L-Glutamine + H2CO3 => 2 ADP + Phosphate + L-Glutamate + 2 H+ + Carbamoylphosphate  (cytosol)
   Genes: MMHOAN_04600 and MMHOAN_04605

39. Carbamoyl-phosphate:L-aspartate carbamoyltransferase, EC 2.1.3.2
   L-Aspartate + Carbamoylphosphate => Phosphate + H+ + N-Carbamoyl-L-aspartate  (cytosol)
   Genes: MMHOAN_07220 or MMHOAN_07215

40. ATP:cytidine 5'-phosphotransferase, EC 2.7.1.-, 2.7.1.213, 2.7.1.48
   ATP + Cytidine => ADP + CMP + H+  (cytosol)
   Genes: MMHOAN_03795

41. (S)-dihydroorotate:NAD+ oxidoreductase, EC 1.3.1.14, 1.3.3.2
   NAD + S-Dihydroorotate <=> NADH + H+ + Orotate  (cytosol)
   Genes: MMHOAN_12100 or MMHOAN_12095

42. Orotidine-5'-phosphate:diphosphate phospho-alpha-D-ribosyl-transferase, EC 2.4.2.10
   PRPP + Orotate => PPi + H+ + Orotidylic acid  (cytosol)
   Genes: MMHOAN_09360 or MMHOAN_11960

43. orotidine-5'-phosphate carboxy-lyase (UMP-forming), EC 4.1.1.23
   H+ + Orotidylic acid => CO2 + UMP  (cytosol)
   Genes: MMHOAN_12105

44. ATP:thymidine 5'-phosphotransferase, EC 2.7.1.21
   ATP + Thymidine => ADP + H+ + dTMP  (cytosol)
   Genes: MMHOAN_07315

45. Deoxycytidine aminohydrolase, EC 3.5.4.14, 3.5.4.5
   H2O + H+ + Deoxycytidine => NH3 + Deoxyuridine  (cytosol)
   Genes: MMHOAN_11870 or MMHOAN_15050

46. ATP:deoxyuridine 5'-phosphotransferase, EC 2.7.1.21
   ATP + Deoxyuridine => ADP + H+ + dUMP  (cytosol)
   Genes: MMHOAN_07315

47. 5,6-Dihydrouracil amidohydrolase, EC 3.5.2.2
   H2O + Hydrouracil => H+ + 3-Ureidopropanoate  (cytosol)
   Genes: MMHOAN_14865

48. Cytidine aminohydrolase, EC 3.5.4.5
   H2O + H+ + Cytidine => NH3 + Uridine  (cytosol)
   Genes: MMHOAN_11870 or MMHOAN_15050

49. GTP:uridine 5'-phosphotransferase, EC 2.7.1.48
   GTP + Uridine => GDP + H+ + UMP  (cytosol)
   Genes: MMHOAN_03795

50. ATP:uridine 5'-phosphotransferase, EC 2.7.1.48
   ATP + Uridine => ADP + H+ + UMP  (cytosol)
   Genes: MMHOAN_03795

51. 5,6-Dihydrothymine amidohydrolase, EC 3.5.2.2
   H2O + Dihydrothymine => H+ + 3-Ureidoisobutyrate  (cytosol)
   Genes: MMHOAN_14865

52. 2'-Deoxyuridine 5'-diphosphate:oxidized-thioredoxin 2'-oxidoreductase, EC 1.17.4.1
   UDP + trdrd => H2O + dUDP + trdox  (cytosol)
   Genes: MMHOAN_12265 and MMHOAN_12260

53. NADPH:oxidized-thioredoxin oxidoreductase, EC 1.6.4.5, 1.8.1.9
   NADP + trdrd => NADPH + H+ + trdox  (cytosol)
   Genes: MMHOAN_01105 or MMHOAN_02115

54. ATP:UDP phosphotransferase, EC 2.7.4.6
   ATP + UDP => ADP + UTP  (cytosol)